One subsystem of EMBL GEMs Paludibacter propionicigenes WB4, a genome-scale metabolic model of Paludibacter propionicigenes WB4: 4 reactions and 6 genes.
The model file names no subsystems; reactions are grouped by the subsystem or pathway that their identifiers have in BiGG, VMH, KEGG or MetaCyc, so a group may be only a fragment of its pathway.

- Acetate + ATP <=> Acetyl phosphate + ADP in the cytosol. Acetate kinase (EC 2.7.2.15), encoded by WP_013444066.1 or WP_013445569.1 or WP_013445570.1.
- Acetyl-CoA + Phosphate <=> Acetyl phosphate + Coenzyme A in the cytosol. Phosphotransacetylase (EC 2.3.1.8), encoded by WP_013445572.1 or WP_013446527.1.
- Reduced glutathione + D-Lactaldehyde + Nicotinamide adenine dinucleotide <=> H+ + (R)-S-Lactoylglutathione + Nicotinamide adenine dinucleotide - reduced in the cytosol. D-Lactaldehyde NAD+ oxidoreductase (glutathione-formylating), no gene assigned.
- H+ + Oxaloacetate => CO2 + Pyruvate in the cytosol. Oxaloacetate decarboxylase (EC 4.1.1.3), encoded by WP_013444060.1.

Genes: WP_013444066.1, WP_013445569.1, WP_013445570.1, WP_013444060.1, WP_013445572.1, WP_013446527.1

Subsystem: Pyruvate metabolism